A KEGG organism pathway
Organism: Burkholderia pseudomallei 1710b (Prokaryotes > Bacteria > Betaproteobacteria > Burkholderia) (part 11 of 11)
Genes are placed on KEGG's reference pathway by orthology. The organism may not use every step.

Further reactions
* D-Sorbitol <=> L-Sorbose. D-Sorbitol + FAD <=> FADH2 + L-Sorbose (R02925, EC 1.1.99.21). Catalysed by D-sorbitol/glycerol dehydrogenase (acceptor) large subunit: sdh.
* UDP-N-acetylmuramoyl-L-alanine <=> UDP-N-acetylmuramate. ATP + UDP-N-acetylmuramate + L-Alanine <=> ADP + Orthophosphate + UDP-N-acetylmuramoyl-L-alanine (R03193, EC 6.3.2.8). Catalysed by UDP-N-acetylmuramate--alanine ligase: murC (BURPS1710b_3543).
* O-Acetyl-L-homoserine <=> L-Cystathionine. O-Acetyl-L-homoserine + L-Cysteine <=> L-Cystathionine + Acetate (R03217, EC 2.5.1.48). Catalysed by cystathionine gamma-synthase: BURPS1710b_A2511.
* 4-Trimethylammoniobutanal <=> 4-Trimethylammoniobutanoate. 4-Trimethylammoniobutanal + NAD+ + H2O <=> 4-Trimethylammoniobutanoate + NADH + H+ (R03283, EC 1.2.1.3). Catalysed by aldehyde dehydrogenase (NAD+): BURPS1710b_1235, aldA.
* 4-Trimethylammoniobutanoate <=> Carnitine. 4-Trimethylammoniobutanoate + 2-Oxoglutarate + Oxygen <=> Carnitine + Succinate + CO2 (R02397, EC 1.14.11.1). Catalysed by gamma-butyrobetaine dioxygenase: BURPS1710b_A0070.
* 2-Carboxy-2,5-dihydro-5-oxofuran-2-acetate <=> 3-Carboxy-cis,cis-muconate (R03307, EC 5.5.1.2). Catalysed by 3-carboxy-cis,cis-muconate cycloisomerase: pcaB (BURPS1710b_A1555).
* 3-Carboxy-cis,cis-muconate <=> 3,4-Dihydroxybenzoate. 3,4-Dihydroxybenzoate + Oxygen <=> 3-Carboxy-cis,cis-muconate (R01631, EC 1.13.11.3). Catalysed by protocatechuate 3,4-dioxygenase, alpha subunit: pcaG (BURPS1710b_A0319); protocatechuate 3,4-dioxygenase, beta subunit: pcaH (BURPS1710b_A0318).
* 2-Carboxy-2,5-dihydro-5-oxofuran-2-acetate <=> 2-Oxo-2,3-dihydrofuran-5-acetate. 2-Carboxy-2,5-dihydro-5-oxofuran-2-acetate <=> 2-Oxo-2,3-dihydrofuran-5-acetate + CO2 (R03470, EC 4.1.1.44). Catalysed by 4-carboxymuconolactone decarboxylase: BURPS1710b_2385, pcaC (BURPS1710b_A1482), pcaC (BURPS1710b_A1557), pcaC (BURPS1710b_A2542).
* 2',3'-Cyclic AMP <=> 3'-AMP. 2',3'-Cyclic AMP + H2O <=> 3'-AMP (R03537, EC 3.1.4.16). Catalysed by 2',3'-cyclic-nucleotide 2'-phosphodiesterase / 3'-nucleotidase: cpdB (BURPS1710b_0611).
* 3'-AMP <=> Adenosine. 3'-AMP + H2O <=> Adenosine + Orthophosphate (R01562, EC 3.1.3.6). Catalysed by 2',3'-cyclic-nucleotide 2'-phosphodiesterase / 3'-nucleotidase: cpdB; 5'/3'-nucleotidase: surE.
* 2',3'-Cyclic UMP <=> 3'-UMP. 2',3'-Cyclic UMP + H2O <=> 3'-UMP (R03538, EC 3.1.4.16). Catalysed by 2',3'-cyclic-nucleotide 2'-phosphodiesterase / 3'-nucleotidase: cpdB.
* 3'-UMP <=> Uridine. 3'-UMP + H2O <=> Uridine + Orthophosphate (R01877, EC 3.1.3.6). Catalysed by 2',3'-cyclic-nucleotide 2'-phosphodiesterase / 3'-nucleotidase: cpdB; 5'/3'-nucleotidase: surE.
* Carbamate <=> Carbamoyl phosphate. ATP + Carbamate <=> ADP + Carbamoyl phosphate (R01395, EC 2.7.2.2, 6.3.5.5). Catalysed by carbamate kinase: arcC; carbamoyl-phosphate synthase large subunit: carB; carbamoyl-phosphate synthase small subunit: carA.
* D-Allose 6-phosphate <=> D-Allulose 6-phosphate (R09030, EC 5.3.1.6). Catalysed by ribose 5-phosphate isomerase B: rpiB.
* L-Selenocysteine <=> L-Alanine + Hydrogen selenide. L-Selenocysteine + Reduced acceptor <=> Hydrogen selenide + L-Alanine + Acceptor (R03599, EC 4.4.1.16). Catalysed by cysteine desulfurase / selenocysteine lyase: sufS (BURPS1710b_2826), BURPS1710b_A0362.
* Hydrogen selenide <=> Selenophosphoric acid. ATP + Hydrogen selenide + H2O <=> AMP + Selenophosphoric acid + Orthophosphate (R03595, EC 2.7.9.3). Catalysed by selenide, water dikinase: selD (BURPS1710b_A1832).
* Selenophosphoric acid <=> L-Selenocysteinyl-tRNA(Sec). L-Seryl-tRNA(Sec) + Selenophosphoric acid <=> L-Selenocysteinyl-tRNA(Sec) + Orthophosphate (R08219, EC 2.9.1.1). Catalysed by L-seryl-tRNA(Ser) seleniumtransferase: selA (BURPS1710b_A0726).
* Glutaminyl-tRNA <=> L-Glutamine. ATP + L-Glutamine + tRNA(Gln) <=> AMP + Diphosphate + Glutaminyl-tRNA (R03652, EC 6.1.1.18). Catalysed by glutaminyl-tRNA synthetase: glnS (BURPS1710b_1812).
* 5,6-Dihydroxyindole <=> Indole-5,6-quinone. 2 5,6-Dihydroxyindole + Oxygen <=> 2 Indole-5,6-quinone + 2 H2O (R04884, EC 1.14.18.1). Catalysed by tyrosinase: BURPS1710b_A0806.
* Phylloquinone <=> Phylloquinol. Phylloquinone + NADH + H+ <=> Phylloquinol + NAD+ (R03816, EC 1.6.5.2). Catalysed by NAD(P)H dehydrogenase (quinone): BURPS1710b_A1711; NAD(P)H dehydrogenase (quinone): wrbA.
* Glutaminyl-tRNA <=> L-Glutamyl-tRNA(Gln). Glutaminyl-tRNA + L-Glutamate + Orthophosphate + ADP <=> L-Glutamyl-tRNA(Gln) + L-Glutamine + ATP + H2O (R03905, EC 6.3.5.7). Catalysed by aspartyl-tRNA(Asn)/glutamyl-tRNA(Gln) amidotransferase subunit A: gatA (BURPS1710b_0368), BURPS1710b_3019, gatA (BURPS1710b_A0722); aspartyl-tRNA(Asn)/glutamyl-tRNA(Gln) amidotransferase subunit B: gatB (BURPS1710b_0369); aspartyl-tRNA(Asn)/glutamyl-tRNA(Gln) amidotransferase subunit C: gatC (BURPS1710b_0367).
* 2',3'-Cyclic CMP <=> 3'-CMP. 2',3'-Cyclic CMP + H2O <=> 3'-CMP (R03929, EC 3.1.4.16). Catalysed by 2',3'-cyclic-nucleotide 2'-phosphodiesterase / 3'-nucleotidase: cpdB.
* 3'-CMP <=> Cytidine. 3'-CMP + H2O <=> Cytidine + Orthophosphate (R02370, EC 3.1.3.6). Catalysed by 2',3'-cyclic-nucleotide 2'-phosphodiesterase / 3'-nucleotidase: cpdB; 5'/3'-nucleotidase: surE.
* 3-Hydroxyisovaleryl-CoA <=> 3-Methylcrotonyl-CoA. 3-Hydroxyisovaleryl-CoA <=> 3-Methylcrotonyl-CoA + H2O (R04137, EC 4.2.1.17). Catalysed by enoyl-CoA hydratase: paaF; 3-hydroxyacyl-CoA dehydrogenase / enoyl-CoA hydratase / 3-hydroxybutyryl-CoA epimerase: fadB.
* 2-Aminoethylphosphonate <=> Phosphonoacetaldehyde. 2-Aminoethylphosphonate + Pyruvate <=> Phosphonoacetaldehyde + L-Alanine (R04152, EC 2.6.1.37). Catalysed by 2-aminoethylphosphonate-pyruvate transaminase: phnW (BURPS1710b_A1899), phnW (BURPS1710b_A2063).
* Globoside <=> alpha-D-Galactosyl-(1->4)-beta-D-galactosyl-(1->4)-beta-D-glucosyl-(1<->1)-ceramide. alpha-D-Galactosyl-(1->4)-beta-D-galactosyl-(1->4)-beta-D-glucosyl-(1<->1)-ceramide + N-Acetyl-D-galactosamine <=> Globoside + H2O (R04184, EC 3.2.1.52). Catalysed by hexosaminidase: bcc1.
* alpha-D-Galactosyl-(1->4)-beta-D-galactosyl-(1->4)-beta-D-glucosyl-(1<->1)-ceramide <=> Lactosylceramide. alpha-D-Galactosyl-(1->4)-beta-D-galactosyl-(1->4)-beta-D-glucosyl-(1<->1)-ceramide + H2O <=> D-Galactose + Lactosylceramide (R03618, EC 3.2.1.22). Catalysed by alpha-galactosidase: rafA.
* (2S,3S)-3-Hydroxy-2-methylbutanoyl-CoA <=> 2-Methylacetoacetyl-CoA. (2S,3S)-3-Hydroxy-2-methylbutanoyl-CoA + NAD+ <=> 2-Methylacetoacetyl-CoA + NADH + H+ (R04203, EC 1.1.1.35). Catalysed by 3-hydroxyacyl-CoA dehydrogenase / enoyl-CoA hydratase / 3-hydroxybutyryl-CoA epimerase: fadB.
* (2S,3S)-3-Hydroxy-2-methylbutanoyl-CoA <=> 2-Methylbut-2-enoyl-CoA. (2S,3S)-3-Hydroxy-2-methylbutanoyl-CoA <=> 2-Methylbut-2-enoyl-CoA + H2O (R04204, EC 4.2.1.17). Catalysed by enoyl-CoA hydratase: paaF; 3-hydroxyacyl-CoA dehydrogenase / enoyl-CoA hydratase / 3-hydroxybutyryl-CoA epimerase: fadB.
* 2-Methylbut-2-enoyl-CoA <=> (S)-2-Methylbutanoyl-CoA. (S)-2-Methylbutanoyl-CoA + Acceptor <=> 2-Methylbut-2-enoyl-CoA + Reduced acceptor (R03172, EC 1.3.8.7). Catalysed by acyl-CoA dehydrogenase: BURPS1710b_0705, BURPS1710b_0818, BURPS1710b_1459, BURPS1710b_A0947, BURPS1710b_A1147.
* O-1-Alk-1-enyl-2-acyl-sn-glycero-3-phosphoethanolamine <=> 1-Alkenyl-2-acylglycerol. O-1-Alk-1-enyl-2-acyl-sn-glycero-3-phosphoethanolamine + H2O <=> 1-Alkenyl-2-acylglycerol + Ethanolamine phosphate (R07381, EC 3.1.4.3). Catalysed by phospholipase C: BURPS1710b_0549, BURPS1710b_1966, plcN, BURPS1710b_A0331, acpA.
* N-Acetyl-D-galactosaminyl-(N-acetylneuraminyl)-D-galactosyl-D-glucosylceramide <=> GM3. N-Acetyl-D-galactosaminyl-(N-acetylneuraminyl)-D-galactosyl-D-glucosylceramide + H2O <=> GM3 + N-Acetyl-D-galactosamine (R04586, EC 3.2.1.52). Catalysed by hexosaminidase: bcc1.
* 3-(3-Hydroxyphenyl)propanoic acid <=> 3-(2,3-Dihydroxyphenyl)propanoate. 3-(3-Hydroxyphenyl)propanoic acid + Oxygen + NADH + H+ <=> 3-(2,3-Dihydroxyphenyl)propanoate + H2O + NAD+ (R06786, EC 1.14.13.127). Catalysed by 3-(3-hydroxy-phenyl)propionate hydroxylase: BURPS1710b_3231.
* Phenylpropanoate <=> cis-3-(Carboxy-ethyl)-3,5-cyclo-hexadiene-1,2-diol. Phenylpropanoate + Oxygen + NADH + H+ <=> cis-3-(Carboxy-ethyl)-3,5-cyclo-hexadiene-1,2-diol + NAD+ (R06782, EC 1.14.12.19). Catalysed by 3-phenylpropionate/trans-cinnamate dioxygenase ferredoxin reductase component: mopA; 3-phenylpropionate/trans-cinnamate dioxygenase ferredoxin component: hcaA12.
* 5-Hydroxyindoleacetaldehyde <=> 5-Hydroxyindoleacetate. 5-Hydroxyindoleacetaldehyde + NAD+ + H2O <=> 5-Hydroxyindoleacetate + H+ + NADH (R04903, EC 1.2.1.3). Catalysed by aldehyde dehydrogenase (NAD+): BURPS1710b_1235, aldA.
* L-Selenocysteine <=> L-Selenocystathionine. O-Phosphorylhomoserine + L-Selenocysteine <=> L-Selenocystathionine + Orthophosphate (R04944, EC 2.5.1.48). Catalysed by cystathionine gamma-synthase: BURPS1710b_A2511.
* L-Selenocystathionine <=> Selenohomocysteine. L-Selenocystathionine + H2O <=> Selenohomocysteine + Ammonia + Pyruvate (R04941, EC 4.4.1.13). Catalysed by cysteine-S-conjugate beta-lyase: metC.
* Selenohomocysteine <=> L-Selenomethionine. Selenohomocysteine + 5-Methyltetrahydropteroyltri-L-glutamate <=> L-Selenomethionine + Tetrahydropteroyltri-L-glutamate (R09365, EC 2.1.1.13, 2.1.1.14). Catalysed by 5-methyltetrahydrofolate--homocysteine methyltransferase: metH, BURPS1710b_0595; 5-methyltetrahydropteroyltriglutamate--homocysteine methyltransferase: metE.
* L-Selenomethionine <=> Methaneselenol. L-Selenomethionine + H2O <=> Methaneselenol + Ammonia + 2-Oxobutanoate (R04770, EC 4.4.1.11). Catalysed by methionine-gamma-lyase: BURPS1710b_A2511.
* L-Selenomethionine <=> Selenomethionyl-tRNA(Met). ATP + L-Selenomethionine + tRNA(Met) <=> AMP + Diphosphate + Selenomethionyl-tRNA(Met) (R04773, EC 6.1.1.10). Catalysed by methionyl-tRNA synthetase: metG (BURPS1710b_1211).
* L-Selenocysteine <=> L-Selenocystathionine. O-Succinyl-L-homoserine + L-Selenocysteine <=> L-Selenocystathionine + Succinate (R04946, EC 2.5.1.48). Catalysed by cystathionine gamma-synthase: BURPS1710b_A2511.
* GA2 <=> Lactosylceramide. GA2 + H2O <=> Lactosylceramide + N-Acetyl-D-galactosamine (R03492, EC 3.2.1.52). Catalysed by hexosaminidase: bcc1.
* 2',3'-Cyclic GMP <=> Guanosine 3'-phosphate. 2',3'-Cyclic GMP + H2O <=> Guanosine 3'-phosphate (R05135, EC 3.1.4.16). Catalysed by 2',3'-cyclic-nucleotide 2'-phosphodiesterase / 3'-nucleotidase: cpdB.
* Guanosine 3'-phosphate <=> Guanosine. Guanosine 3'-phosphate + H2O <=> Guanosine + Orthophosphate (R02148, EC 3.1.3.6). Catalysed by 2',3'-cyclic-nucleotide 2'-phosphodiesterase / 3'-nucleotidase: cpdB; 5'/3'-nucleotidase: surE.
* trans-3-Chloroacrylic acid <=> trans-3-Chloroallyl aldehyde. trans-3-Chloroallyl aldehyde + H2O <=> trans-3-Chloroacrylic acid + 2 H+ (R05237, EC 1.2.1.3). Catalysed by aldehyde dehydrogenase (NAD+): BURPS1710b_1235, aldA.
* trans-3-Chloroallyl aldehyde <=> trans-3-Chloro-2-propene-1-ol. trans-3-Chloro-2-propene-1-ol + NAD+ <=> trans-3-Chloroallyl aldehyde + NADH + H+ (R05233, EC 1.1.1.1). Catalysed by S-(hydroxymethyl)glutathione dehydrogenase / alcohol dehydrogenase: flhA; alcohol dehydrogenase, propanol-preferring: BURPS1710b_A1018, adhA; alcohol dehydrogenase: eutG.
* cis-3-Chloroacrylic acid <=> cis-3-Chloroallyl aldehyde. cis-3-Chloroallyl aldehyde + H2O <=> cis-3-Chloroacrylic acid + 2 H+ (R05238, EC 1.2.1.3). Catalysed by aldehyde dehydrogenase (NAD+): BURPS1710b_1235, aldA.
* cis-3-Chloroallyl aldehyde <=> cis-3-Chloro-2-propene-1-ol. cis-3-Chloro-2-propene-1-ol + NAD+ <=> cis-3-Chloroallyl aldehyde + NADH + H+ (R05234, EC 1.1.1.1). Catalysed by S-(hydroxymethyl)glutathione dehydrogenase / alcohol dehydrogenase: flhA; alcohol dehydrogenase, propanol-preferring: BURPS1710b_A1018, adhA; alcohol dehydrogenase: eutG.
* Chloroacetic acid <=> Chloroacetaldehyde. Chloroacetaldehyde + NAD+ + H2O <=> Chloroacetic acid + NADH + H+ (R05286, EC 1.2.1.3). Catalysed by aldehyde dehydrogenase (NAD+): BURPS1710b_1235, aldA.
* Chloroacetic acid <=> Glycolate. Chloroacetic acid + H2O <=> Glycolate + Hydrochloric acid (R05287, EC 3.8.1.2, 3.8.1.3). Catalysed by 2-haloacid dehalogenase: dehII (BURPS1710b_2616), dehII (BURPS1710b_A0962); haloacetate dehalogenase: dehH (BURPS1710b_0537).
* cis-2-Chloro-4-carboxymethylenebut-2-en-1,4-olide <=> 2-Chloromaleylacetate. cis-2-Chloro-4-carboxymethylenebut-2-en-1,4-olide + H2O <=> 2-Chloromaleylacetate (R05511, EC 3.1.1.45). Catalysed by carboxymethylenebutenolidase: BURPS1710b_A0848.
* D-Arabitol <=> D-Xylulose. D-Arabitol + NAD+ <=> D-Xylulose + NADH + H+ (R05604, EC 1.1.1.11). Catalysed by D-arabinitol 4-dehydrogenase: dalD.
* Cobalt-precorrin 3 <=> Cobalt-precorrin 4. Cobalt-precorrin 3 + S-Adenosyl-L-methionine <=> Cobalt-precorrin 4 + S-Adenosyl-L-homocysteine (R05809, EC 2.1.1.131). Catalysed by cobalt-precorrin 5A hydrolase / cobalt-factor III methyltransferase / precorrin-3B C17-methyltransferase: cobJ.
* L-Allothreonine <=> Glycine. L-Allothreonine <=> Glycine + Acetaldehyde (R06171, EC 4.1.2.48). Catalysed by threonine aldolase: BURPS1710b_2159, ltaE.
* (R,R)-Tartaric acid <=> 2-Hydroxy-3-oxosuccinate. (R,R)-Tartaric acid + NAD+ <=> 2-Hydroxy-3-oxosuccinate + NADH + H+ (R06180, EC 1.1.1.93). Catalysed by tartrate dehydrogenase/decarboxylase / D-malate dehydrogenase: BURPS1710b_A1518.
* 2-Fluorobenzoate <=> 2-Fluorocyclohexadiene-cis,cis-1,2-diol-1-carboxylate. 2-Fluorobenzoate + NADH + H+ + Oxygen <=> 2-Fluorocyclohexadiene-cis,cis-1,2-diol-1-carboxylate + NAD+ (R08100, EC 1.14.12.10). Catalysed by benzoate/toluate 1,2-dioxygenase reductase component: benC.
* 3-Fluorobenzoate <=> 5-Fluorocyclohexadiene-cis,cis-1,2-diol-1-carboxylate. 3-Fluorobenzoate + NADH + H+ + Oxygen <=> 5-Fluorocyclohexadiene-cis,cis-1,2-diol-1-carboxylate + NAD+ (R08109, EC 1.14.12.10). Catalysed by benzoate/toluate 1,2-dioxygenase reductase component: benC.
* 5-Fluorocyclohexadiene-cis,cis-1,2-diol-1-carboxylate <=> 4-Fluorocatechol. 5-Fluorocyclohexadiene-cis,cis-1,2-diol-1-carboxylate + NAD+ <=> 4-Fluorocatechol + NADH + CO2 + H+ (R08112, EC 1.3.1.25). Catalysed by dihydroxycyclohexadiene carboxylate dehydrogenase: benD.
* 4-Fluorocatechol <=> 3-Fluoro-cis,cis-muconate. 4-Fluorocatechol + Oxygen <=> 3-Fluoro-cis,cis-muconate (R08115, EC 1.13.11.1). Catalysed by catechol 1,2-dioxygenase: catA.
* 3-Fluoro-cis,cis-muconate <=> 4-Fluoromuconolactone (R08116, EC 5.5.1.1). Catalysed by muconate cycloisomerase: catB.
* 4-Fluoromuconolactone <=> 2-Maleylacetate. 4-Fluoromuconolactone + H2O <=> 2-Maleylacetate + Hydrofluoric acid (R08121, EC 3.1.1.45). Catalysed by carboxymethylenebutenolidase: BURPS1710b_A0848.
* 4-Fluorobenzoate <=> 4-Fluorocyclohexadiene-cis,cis-1,2-diol-1-carboxylate. 4-Fluorobenzoate + NADH + H+ + Oxygen <=> 4-Fluorocyclohexadiene-cis,cis-1,2-diol-1-carboxylate + NAD+ (R08110, EC 1.14.12.10). Catalysed by benzoate/toluate 1,2-dioxygenase reductase component: benC.
* 4-Fluorocyclohexadiene-cis,cis-1,2-diol-1-carboxylate <=> 4-Fluorocatechol. 4-Fluorocyclohexadiene-cis,cis-1,2-diol-1-carboxylate + NAD+ <=> 4-Fluorocatechol + NADH + CO2 + H+ (R08113, EC 1.3.1.25). Catalysed by dihydroxycyclohexadiene carboxylate dehydrogenase: benD.
* FADH2 <=> FAD. FADH2 + NAD+ <=> FAD + NADH + H+ (R09748, EC 1.5.1.36). Catalysed by flavin-dependent trigonelline monooxygenase, reductase component: ntaB.
* 1D-chiro-Inositol <=> 1-Keto-D-chiro-inositol. 1D-chiro-Inositol + NAD+ <=> 1-Keto-D-chiro-inositol + NADH + H+ (R09951, EC 1.1.1.369). Catalysed by myo-inositol 2-dehydrogenase / D-chiro-inositol 1-dehydrogenase: idhA, BURPS1710b_1838.
* Linamarin <=> Acetone cyanohydrin. Linamarin + H2O <=> Acetone cyanohydrin + beta-D-Glucose (R10040, EC 3.2.1.21). Catalysed by beta-glucosidase: BURPS1710b_A0720.
* 2-Dehydro-3-deoxy-L-fuconate <=> 2,4-Diketo-3-deoxy-L-fuconate. 2-Dehydro-3-deoxy-L-fuconate + NAD+ <=> 2,4-Diketo-3-deoxy-L-fuconate + NADH + H+ (R10690, EC 1.1.1.434). Catalysed by 2-dehydro-3-deoxy-L-fuconate 4-dehydrogenase: ucpA (BURPS1710b_A2375).
* Propan-2-ol <=> Acetone. Propan-2-ol + NAD+ <=> Acetone + NADH + H+ (R10703, EC 1.1.1.-). Catalysed by alcohol dehydrogenase: BURPS1710b_A2432.
* L-Allothreonine <=> L-2-Amino-3-oxobutanoic acid. L-Allothreonine + NADP+ <=> L-2-Amino-3-oxobutanoic acid + NADPH + H+ (R10851, EC 1.1.1.381). Catalysed by 3-hydroxy acid dehydrogenase / malonic semialdehyde reductase: BURPS1710b_3251.
* (S)-2-Aminobutanoate <=> 2-Oxobutanoate. (S)-2-Aminobutanoate + 2-Oxoglutarate <=> 2-Oxobutanoate + L-Glutamate (R10991, EC 2.6.1.42). Catalysed by branched-chain amino acid aminotransferase: ilvE.
* (S)-2-Aminobutanoate <=> gamma-L-Glutamyl-L-2-aminobutyrate. ATP + L-Glutamate + (S)-2-Aminobutanoate <=> ADP + Orthophosphate + gamma-L-Glutamyl-L-2-aminobutyrate (R10993, EC 6.3.2.2). Catalysed by glutamate---cysteine ligase: gshA.
* gamma-L-Glutamyl-L-2-aminobutyrate <=> Ophthalmate. ATP + gamma-L-Glutamyl-L-2-aminobutyrate + Glycine <=> ADP + Orthophosphate + Ophthalmate (R10994, EC 6.3.2.3). Catalysed by glutathione synthase: gshB.
* H. pylori KDO2-lipid IVA <=> Stearoyl-KDO2-lipid IVA. Octadecanoyl-[acyl-carrier protein] + H. pylori KDO2-lipid IVA <=> Stearoyl-KDO2-lipid IVA + Acyl-carrier protein (R12193, EC 2.3.1.-). Catalysed by Kdo2-lipid IVA lauroyltransferase/acyltransferase: htrB.
* Acyl-[acyl-carrier protein] <=> Acyl phosphate. Acyl-[acyl-carrier protein] + Orthophosphate <=> Acyl phosphate + Acyl-carrier protein (R12240, EC 2.3.1.274). Catalysed by phosphate acyltransferase: plsX (BURPS1710b_2908).
* Daidzin <=> Daidzein. Daidzin + H2O <=> Daidzein + beta-D-Glucose (R13051, EC 3.2.1.21). Catalysed by beta-glucosidase: BURPS1710b_A0720.
* beta-L-Fucopyranose <=> L-Fucono-1,5-lactone. beta-L-Fucopyranose + NADP+ <=> L-Fucono-1,5-lactone + NADPH + H+ (R13105, EC 1.1.1.435). Catalysed by L-fucose dehydrogenase: BURPS1710b_A2378.
* Acyl-[acyl-carrier protein] + Malonyl-[acyl-carrier protein] <=> 3-Oxoacyl-[acyl-carrier protein] + CO2 + Acyl-carrier protein (R02768, EC 2.3.1.179). Catalysed by 3-oxoacyl-[acyl-carrier-protein] synthase II: fabF.

Other genes on the map
* petA (BURPS1710b_3676): ubiquinol-cytochrome c reductase, iron-sulfur subunit [K00411; EC 7.1.1.8]
* petB (BURPS1710b_3674): ubiquinol-cytochrome c reductase, cytochrome b [K00412]
* petC (BURPS1710b_3673): cytochrome c1 precursor [K00413]
* BURPS1710b_0727: cyd operon protein YbgT-related protein [K00424; EC 7.1.1.7]
* BURPS1710b_2267: cyd operon protein YbgT, putative [K00424; EC 7.1.1.7]
* BURPS1710b_1130: fatty acid desaturase family protein [K00507; EC 1.14.19.1]
* BURPS1710b_A1156: JamB [K00507; EC 1.14.19.1]
* BURPS1710b_A1159: JamB [K00507; EC 1.14.19.1]
* atpB (BURPS1710b_0185): ATP synthase F0, A subunit [K02108]
* atpB (BURPS1710b_A1052): ATP synthase F0, A subunit [K02108]
* atpF (BURPS1710b_0183): ATP synthase F0, B subunit [K02109]
* atpF (BURPS1710b_A1049): ATP synthase F0, B subunit [K02109]
* atpE (BURPS1710b_0184): ATP synthase c chain [K02110]
* atpE (BURPS1710b_A1051): ATP synthase C chain [K02110]
* atpA (BURPS1710b_0181): ATP synthase F1, alpha subunit [K02111; EC 7.1.2.2, 7.2.2.1]
* atpA (BURPS1710b_A1048): ATP synthase alpha chain [K02111; EC 7.1.2.2, 7.2.2.1]
* atpD (BURPS1710b_0179): ATP synthase F1, beta subunit [K02112; EC 7.1.2.2, 7.2.2.1]
* atpD (BURPS1710b_A1056): ATP synthase F1, beta subunit [K02112; EC 7.1.2.2, 7.2.2.1]
* atpH (BURPS1710b_0182): ATP synthase F1, delta subunit [K02113]
* atpC (BURPS1710b_0177): ATP synthase F1, epsilon subunit [K02114]
* atpC-2 (BURPS1710b_A1055): ATP synthase epsilon chain [K02114]
* atpG (BURPS1710b_0180): ATP synthase F1, gamma subunit [K02115]
* atpG (BURPS1710b_A1047): ATP synthase gamma chain [K02115]
* ctaG (BURPS1710b_0675): Cox11 [K02258]
* ctaD (BURPS1710b_0673): cytochrome c oxidase polypeptide I [K02274; EC 7.1.1.9]
* BURPS1710b_1492: cytochrome c oxidase subunit 1 [K02274; EC 7.1.1.9]
* ctaD (BURPS1710b_A1593): cytochrome c oxidase polypeptide I [K02274; EC 7.1.1.9]
* coxB (BURPS1710b_0672): cytochrome c oxidase, subunit II [K02275; EC 7.1.1.9]
* BURPS1710b_0945: cytochrome oxidase subunit II [K02275; EC 7.1.1.9]
* cbaB (BURPS1710b_1491): cytochrome c oxidase, subunit II [K02275; EC 7.1.1.9]
* soxH (BURPS1710b_2422): cytochrome c oxidase family protein [K02275; EC 7.1.1.9]
* BURPS1710b_0677: Cytochrome c oxidase subunit III [K02276; EC 7.1.1.9]
* cyoC (BURPS1710b_2835): cytochrome o ubiquinol oxidase subunit III [K02299]
* cyoC (BURPS1710b_A0991): ubiquinol oxidase, subunit III [K02299]
* cyoD (BURPS1710b_2836): ubiquinol oxidase, subunit IV [K02300]
* cyoD-2 (BURPS1710b_A0990): ubiquinol oxidase, subunit IV [K02300]
* rfaC (BURPS1710b_3061): lipopolysaccharide heptosyltransferase I [K02841; EC 2.4.99.23]
* rfaC (BURPS1710b_3141): lipopolysaccharide heptosyltransferase I [K02841; EC 2.4.99.23]
* rfaF (BURPS1710b_0990): lipopolysaccharide heptosyltransferase II [K02843; EC 2.4.99.24]
* rfaF (BURPS1710b_A1967): putative heptosyltransferase (O-antigen related) [K02843; EC 2.4.99.24]
* rfaQ (BURPS1710b_1363): lipopolysaccharide core biosynthesis heptosyltransferase [K02849; EC 2.4.99.25]
* ftsI (BURPS1710b_3551): penicillin-binding protein [K03587; EC 3.4.16.4]
* ftsI (BURPS1710b_A0213): penicillin-binding protein [K03587; EC 3.4.16.4]
* ftsI (BURPS1710b_A0239): penicillin-binding protein [K03587; EC 3.4.16.4]
* ndh (BURPS1710b_A0850): NADH dehydrogenase [K03885; EC 1.6.5.9]
* mrcA (BURPS1710b_2518): penicillin-binding protein, 1A family [K05366; EC 2.4.99.28, 3.4.16.4]
* mrcA (BURPS1710b_3734): penicillin-binding protein, 1A family [K05366; EC 2.4.99.28, 3.4.16.4]
* ponA (BURPS1710b_A1451): penicillin-binding protein [K05366; EC 2.4.99.28, 3.4.16.4]
* mrcA (BURPS1710b_A1773): penicillin-binding protein, 1A family [K05366; EC 2.4.99.28, 3.4.16.4]
* pbpC (BURPS1710b_A2406): penicillin-binding protein 1C [K05367; EC 2.4.99.28]
* mrdA (BURPS1710b_0363): penicillin-binding protein 2 [K05515; EC 3.4.16.4]
* dac (BURPS1710b_0620): penicillin-binding protein 6 [K07258; EC 3.4.16.4]
* dac (BURPS1710b_A0238): family S11 unassigned peptidase [K07258; EC 3.4.16.4]
* dacB (BURPS1710b_1009): family S13 unassigned peptidase [K07259; EC 3.4.16.4, 3.4.21.-]
* BURPS1710b_0038: cytochrome c family protein [K08738]
* BURPS1710b_1179: cytochrome C552 precursor [K08738]
* pvdA (BURPS1710b_2090): l-ornithine 5-monooxygenase [K10531; EC 1.14.13.195, 1.14.13.196]
* BURPS1710b_0944: cytochrome C oxidase subunit I [K15408; EC 7.1.1.9]
* BURPS1710b_A2038: putative metallo-beta lactamase-related protein [K20257; EC 3.1.2.32]
* BURPS1710b_2812: hypothetical protein [K24843]
* BURPS1710b_0527: N-acylglucosamine 2-epimerase (GlcNAc 2-epimerase) family [K29027; EC 5.3.1.7]
* BURPS1710b_A0882: FMN-dependent dehydrogenase [K29125; EC 1.1.5.15]

The pathway described above: Metabolic pathways - Burkholderia pseudomallei 1710b
KEGG pathway bpm01100

Modules complete in this genome
* Valine/isoleucine biosynthesis, pyruvate => valine / 2-oxobutanoate => isoleucine (M00019)
* Serine biosynthesis, glycerate-3P => serine (M00020)
* Shikimate pathway, phosphoenolpyruvate + erythrose-4P => chorismate (M00022)
* Tryptophan biosynthesis, chorismate => tryptophan (M00023)
* Phenylalanine biosynthesis, chorismate => phenylpyruvate => phenylalanine (M00024)
* Tetrahydrofolate biosynthesis, GTP => THF (M00126)
* Histidine biosynthesis, PRPP => histidine (M00026)
* Ornithine biosynthesis, glutamate => ornithine (M00028)
* De novo purine biosynthesis, PRPP + glutamine => IMP (M00048)
* Adenine ribonucleotide biosynthesis, IMP => ADP,ATP (M00049)
* Guanine ribonucleotide biosynthesis, IMP => GDP,GTP (M00050)
* Pyrimidine ribonucleotide biosynthesis, UMP => UDP/UTP,CDP/CTP (M00052)
* Deoxyribonucleotide biosynthesis, ADP/GDP/CDP/UDP => dATP/dGTP/dCTP/dUTP (M00053)
* Leucine degradation, leucine => acetoacetate + acetyl-CoA (M00036)
* beta-Oxidation, acyl-CoA synthesis (M00086)
* CMP-KDO biosynthesis, ribulose-5P => CMP-KDO (M00063)
* ADP-LDmanHep biosynthesis, sedoheptulose-7P => ADP-LDmanHep (M00064)
* Cytochrome bd ubiquinol oxidase (M00153)
* Tyrosine degradation, tyrosine => homogentisate (M00044)
* Histidine degradation, histidine => N-formiminoglutamate => glutamate (M00045)
* NADH:quinone oxidoreductase, prokaryotes (M00144)
* Succinate dehydrogenase, prokaryotes (M00149)
* Citrate cycle, first carbon oxidation, oxaloacetate => 2-oxoglutarate (M00010)
* Citrate cycle, second carbon oxidation, 2-oxoglutarate => oxaloacetate (M00011)
* Glyoxylate cycle (M00012)
* Glycolysis, core module involving three-carbon compounds (M00002)
* Gluconeogenesis, oxaloacetate => fructose-6P (M00003)
* Pentose phosphate pathway (Pentose phosphate cycle) (M00004)
* PRPP biosynthesis, ribose-5P => PRPP (M00005)
* Pentose phosphate pathway, oxidative phase, glucose-6P => ribulose-5P (M00006)
* Glycolysis (Embden-Meyerhof pathway), glucose => pyruvate (M00001)
* NAD biosynthesis, aspartate => quinolinate => NAD (M00115)
* Ubiquinone biosynthesis, prokaryotes, chorismate (+ polyprenyl-PP) => ubiquinol (M00117)
* Glutathione biosynthesis, glutamate => glutathione (M00118)
* Pantothenate biosynthesis, valine/L-aspartate => pantothenate (M00119)
* Pentose phosphate pathway, non-oxidative phase, fructose-6P => ribose-5P (M00007)
* Entner-Doudoroff pathway, glucose-6P => glyceraldehyde-3P + pyruvate (M00008)
* Citrate cycle (TCA cycle, Krebs cycle) (M00009)
* Proline biosynthesis, glutamate => proline (M00015)
* Methionine biosynthesis, aspartate => homoserine => methionine (M00017)
* Threonine biosynthesis, aspartate => homoserine => threonine (M00018)
* Heme biosynthesis, plants and bacteria, glutamate => heme (M00121)
* Cobalamin biosynthesis, cobyrinate a,c-diamide => cobalamin (M00122)
* Biotin biosynthesis, pimeloyl-ACP/CoA => biotin (M00123)
* Acylglycerol degradation (M00098)
* Assimilatory sulfate reduction, sulfate => H2S (M00176)
* Homoprotocatechuate degradation, homoprotocatechuate => 2-oxohept-3-enedioate (M00533)
* Cytochrome bc1 complex respiratory unit (M00151)
* Cytochrome c oxidase, prokaryotes (M00155)
* UDP-Glc biosynthesis, Glc => UDP-Glc (M00549)
* Galactonate degradation, De Ley-Doudoroff pathway, galactonate => glycerate-3P (M00552)
* Betaine biosynthesis, choline => betaine (M00555)
* Glycine cleavage system (M00621)
* Cytochrome o ubiquinol oxidase (M00417)
* Assimilatory nitrate reduction, nitrate => ammonia (M00531)
* Dissimilatory nitrate reduction, nitrate => ammonia (M00530)
* Anthranilate degradation, anthranilate => catechol (M00637)
* Catechol ortho-cleavage, catechol => 3-oxoadipate (M00568)
* Isoleucine biosynthesis, threonine => 2-oxobutanoate => isoleucine (M00570)
* F-type ATPase, prokaryotes and chloroplasts (M00157)
* Phosphate acetyltransferase-acetate kinase pathway, acetyl-CoA => acetate (M00579)
* Leucine biosynthesis, 2-oxoisovalerate => 2-oxoisocaproate (M00432)
* Fatty acid biosynthesis, initiation (M00082)
* Fatty acid biosynthesis, elongation (M00083)
* CAM (Crassulacean acid metabolism), dark (M00168)
* Pyruvate oxidation, pyruvate => acetyl-CoA (M00307)
* beta-Oxidation (M00087)
* Phosphatidylcholine (PC) biosynthesis, PE => PC (M00091)
* Phosphatidylethanolamine (PE) biosynthesis, PA => PS => PE (M00093)
* Arginine biosynthesis, ornithine => arginine (M00844)
* Pyrrolnitrin biosynthesis, tryptophan => pyrrolnitrin (M00790)
* Arginine succinyltransferase pathway, arginine => glutamate (M00879)
* Lipoic acid biosynthesis, plants and bacteria, octanoyl-ACP => dihydrolipoyl-E2/H (M00881)
* Molybdenum cofactor biosynthesis, GTP => molybdenum cofactor (M00880)
* Pyrimidine deoxyribonucleotide biosynthesis, UDP => dTTP (M00938)
* Betaine degradation, bacteria, betaine => pyruvate (M00975)
* Hydroxyproline degradation, trans-4-hydroxy-L-proline => 2-oxoglutarate (M00948)
* Proline degradation, proline => glutamate (M00970)
* Guanine ribonucleotide degradation, GMP => Urate (M00959)
* UDP-GlcNAc biosynthesis, prokaryotes, Fru-6P => UDP-GlcNAc (M00909)
* Adenine ribonucleotide degradation, AMP => Urate (M00958)
* Thiamine salvage pathway, HMP/HET => TMP (M00899)
* Ubiquinone biosynthesis, O2-independent, prokaryotes, chorismate (+ polyprenyl-PP) => ubiquinol (M00989)
* UDP-MurNAc biosynthesis, Fru-6P => UDP-MurNAc (M00995)
* GDP-DDmanHep biosynthesis, sedoheptulose-7P => GDP-DDmanHep (M01028)
* PreQ1 biosynthesis, GTP => 7-Aminomethyl-7-deazaguanine (M00988)
* UDP-MurNAc biosynthesis, anhMurNAc => UDP-MurNAc (M00996)
* Methylcitrate cycle (M00982)
* GDP-Man biosynthesis, Fru-6P => GDP-Man (M01000)
* GDP-D-Rha biosynthesis, GDP-Man => GDP-D-Rha (M01018)
* GDP-6-deoxy-Tal biosynthesis, GDP-Man => GDP-6-deoxy-Tal (M01019)

Related pathways
* Glycolysis / Gluconeogenesis; Citrate cycle (TCA cycle); Pentose phosphate pathway; Pentose and glucuronate interconversions; Fructose and mannose metabolism; Galactose metabolism; Ascorbate and aldarate metabolism; Fatty acid biosynthesis; Fatty acid degradation; Steroid biosynthesis; Ubiquinone and other terpenoid-quinone biosynthesis; Oxidative phosphorylation; Arginine biosynthesis; Purine metabolism; Pyrimidine metabolism; Alanine, aspartate and glutamate metabolism; Glycine, serine and threonine metabolism; Monobactam biosynthesis; Cysteine and methionine metabolism; Valine, leucine and isoleucine degradation; Valine, leucine and isoleucine biosynthesis; Lysine biosynthesis; Lysine degradation; Penicillin and cephalosporin biosynthesis; Arginine and proline metabolism; Carbapenem biosynthesis; Histidine metabolism; Tyrosine metabolism; Phenylalanine metabolism; Chlorocyclohexane and chlorobenzene degradation; Benzoate degradation; Fluorobenzoate degradation; Tryptophan metabolism; Phenylalanine, tyrosine and tryptophan biosynthesis; Novobiocin biosynthesis; Staurosporine biosynthesis; Phenazine biosynthesis; beta-Alanine metabolism; Taurine and hypotaurine metabolism; Phosphonate and phosphinate metabolism; Selenocompound metabolism; Cyanoamino acid metabolism; D-Amino acid metabolism; Glutathione metabolism; Starch and sucrose metabolism; Other glycan degradation; Amino sugar and nucleotide sugar metabolism; Streptomycin biosynthesis; Polyketide sugar unit biosynthesis; Acarbose and validamycin biosynthesis; Lipopolysaccharide biosynthesis; O-Antigen nucleotide sugar biosynthesis; Exopolysaccharide biosynthesis; Peptidoglycan biosynthesis; Teichoic acid biosynthesis; Glycerolipid metabolism; Inositol phosphate metabolism; Glycerophospholipid metabolism; alpha-Linolenic acid metabolism; Sphingolipid metabolism; Pyruvate metabolism; Dioxin degradation; Xylene degradation; Toluene degradation; Chloroalkane and chloroalkene degradation; Naphthalene degradation; Aminobenzoate degradation; Glyoxylate and dicarboxylate metabolism; Propanoate metabolism; Styrene degradation; Butanoate metabolism; C5-Branched dibasic acid metabolism; One carbon pool by folate; Methane metabolism; Carbon fixation by Calvin cycle; Other carbon fixation pathways; Thiamine metabolism; Riboflavin metabolism; Vitamin B6 metabolism; Nicotinate and nicotinamide metabolism; Pantothenate and CoA biosynthesis; Biotin metabolism; Lipoic acid metabolism; Folate biosynthesis; Porphyrin metabolism; Terpenoid backbone biosynthesis; Limonene degradation; Carotenoid biosynthesis; Pinene, camphor and geraniol degradation; Sesquiterpenoid and triterpenoid biosynthesis; Nitrogen metabolism; Sulfur metabolism; Caprolactam degradation; Degradation of flavonoids; Steroid degradation; Biosynthesis of various alkaloids; Biosynthesis of various other secondary metabolites; Biosynthesis of various antibiotics; Biosynthesis of various plant secondary metabolites; Biosynthesis of unsaturated fatty acids; Biosynthesis of siderophore group nonribosomal peptides
